Pathway: Metabolic pathways - Garra rufa (doctor fish) (part 10 of 12)
KEGG pathway grf01100
Organism: Garra rufa (doctor fish) (Eukaryotes > Animals > Fishes > Cypriniformes)
Genes are placed on KEGG's reference pathway by orthology. The organism may not use every step.

Further reactions
  3'-Phosphoadenylyl sulfate <=> Adenylyl sulfate. 3'-Phosphoadenylyl sulfate + H2O <=> Adenylyl sulfate + Orthophosphate (R00508, EC 3.1.3.7). Catalysed by 3'(2'), 5'-bisphosphate nucleotidase: bpnt1 (141348894); Golgi-resident PAP phosphatase: bpnt2 (141344809).
  D-Galactose <=> Galactitol. D-Galactose + NADH + H+ <=> Galactitol + NAD+ (R01093, EC 1.1.1.21). Catalysed by aldehyde reductase: akr1b1.2.
  D-Galactose <=> Galactitol. D-Galactose + NADPH + H+ <=> Galactitol + NADP+ (R01095, EC 1.1.1.21). Catalysed by aldehyde reductase: akr1b1.2.
  UDP-alpha-D-galactose <=> Lactose. UDP-alpha-D-galactose + D-Glucose <=> UDP + Lactose (R00503, EC 2.4.1.22). Catalysed by beta-1,4-galactosyltransferase 1: b4galt1l, b4galt1.
  Lactose <=> alpha-D-Glucose + D-Galactose. Lactose + H2O <=> alpha-D-Glucose + D-Galactose (R01678, EC 3.2.1.23). Catalysed by beta-galactosidase: glb1.
  Raffinose <=> Sucrose. Raffinose + H2O <=> D-Galactose + Sucrose (R01103, EC 3.2.1.22). Catalysed by alpha-galactosidase: gla (141288516).
  Melibiose <=> D-Glucose. Melibiose + H2O <=> D-Galactose + D-Glucose (R01101, EC 3.2.1.22). Catalysed by alpha-galactosidase: gla.
  D-Gal alpha 1->6D-Gal alpha 1->6D-Glucose <=> D-Galactose. D-Gal alpha 1->6D-Gal alpha 1->6D-Glucose + H2O <=> D-Galactose + Melibiose (R05549, EC 3.2.1.22). Catalysed by alpha-galactosidase: gla.
  Raffinose <=> Stachyose. Stachyose + H2O <=> Raffinose + D-Galactose (R03634, EC 3.2.1.22). Catalysed by alpha-galactosidase: gla.
  1-Alkyl-2-acylglycerol <=> 1-Alkyl-2-acylglycerophosphoethanolamine. CDP-ethanolamine + 1-Alkyl-2-acylglycerol <=> CMP + 1-Alkyl-2-acylglycerophosphoethanolamine (R06364, EC 2.7.8.1). Catalysed by ethanolaminephosphotransferase: selenoi; choline/ethanolamine phosphotransferase: cept1a, 141286854, cept1b, 141338503.
  sn-Glycerol 3-phosphate <=> Glycerone phosphate. sn-Glycerol 3-phosphate + NAD+ <=> Glycerone phosphate + NADH + H+ (R00842, EC 1.1.1.8). Catalysed by glycerol-3-phosphate dehydrogenase (NAD+): gpd1a (141286882), gpd1c (141290345), gpd1b (141339054), gpd1l (141342573).
  sn-Glycerol 3-phosphate <=> Glycerol. ATP + Glycerol <=> ADP + sn-Glycerol 3-phosphate (R00847, EC 2.7.1.30). Catalysed by glycerol kinase: 141336386, 141337360.
  sn-Glycerol 3-phosphate <=> Glycerone phosphate. sn-Glycerol 3-phosphate + FAD <=> Glycerone phosphate + FADH2 (R00848, EC 1.1.5.3). Catalysed by glycerol-3-phosphate dehydrogenase: gpd2 (141346655).
  Acylglycerone phosphate <=> O-Alkylglycerone phosphate. Acylglycerone phosphate + Long-chain alcohol <=> O-Alkylglycerone phosphate + Long-chain acid anion (R04311, EC 2.5.1.26). Catalysed by alkyldihydroxyacetonephosphate synthase: agps (141340798).
  1-Alkyl-2-acetyl-sn-glycerol <=> 2-Acetyl-1-alkyl-sn-glycero-3-phosphocholine. CDP-choline + 1-Alkyl-2-acetyl-sn-glycerol <=> CMP + 2-Acetyl-1-alkyl-sn-glycero-3-phosphocholine (R04321, EC 2.7.8.2). Catalysed by diacylglycerol cholinephosphotransferase: chpt1; choline/ethanolamine phosphotransferase: cept1a, 141286854, cept1b, 141338503.
  2-Acetyl-1-alkyl-sn-glycero-3-phosphocholine <=> 1-Organyl-2-lyso-sn-glycero-3-phosphocholine. Acetyl-CoA + 1-Organyl-2-lyso-sn-glycero-3-phosphocholine <=> CoA + 2-Acetyl-1-alkyl-sn-glycero-3-phosphocholine (R03437, EC 2.3.1.67). Catalysed by lysophosphatidylcholine acyltransferase / lyso-PAF acetyltransferase: lpcat1 (141289789), 141332089, lpcat2 (141332371), 141342322; lysophospholipid acyltransferase: 141283465, lpcat4 (141332309).
  1-Organyl-2-lyso-sn-glycero-3-phosphocholine <=> 1-Radyl-2-acyl-sn-glycero-3-phosphocholine. Acyl-CoA + 1-Organyl-2-lyso-sn-glycero-3-phosphocholine <=> CoA + 1-Radyl-2-acyl-sn-glycero-3-phosphocholine (R03438, EC 2.3.1.23). Catalysed by lysophosphatidylcholine acyltransferase / lyso-PAF acetyltransferase: lpcat1, 141332089, lpcat2, 141342322.
  1-Organyl-2-lyso-sn-glycero-3-phosphocholine <=> 1-Radyl-2-acyl-sn-glycero-3-phosphocholine. 1-Radyl-2-acyl-sn-glycero-3-phosphocholine + H2O <=> 1-Organyl-2-lyso-sn-glycero-3-phosphocholine + Carboxylate (R07387, EC 3.1.1.4). Catalysed by secretory phospholipase A2: proca1, 141286708, 141287652, pla2g3, pla2g10, pla2g12a; cytosolic phospholipase A2: 141296057; calcium-independent phospholipase A2: pla2g6.
  2-Acetyl-1-alkyl-sn-glycero-3-phosphocholine <=> 1-Organyl-2-lyso-sn-glycero-3-phosphocholine. 2-Acetyl-1-alkyl-sn-glycero-3-phosphocholine + H2O <=> 1-Organyl-2-lyso-sn-glycero-3-phosphocholine + Acetate (R04452, EC 3.1.1.47). Catalysed by platelet-activating factor acetylhydrolase: pla2g7 (141283473), 141315377; platelet-activating factor acetylhydrolase IB subunit alpha: pafah1b1a (141284895), pafah1b1b (141292205); platelet-activating factor acetylhydrolase IB subunit beta/gamma: 141285046, pafah1b2 (141335409), pafah1b3 (141342628).
  1,2-Diacyl-sn-glycerol <=> Phosphatidate. ATP + 1,2-Diacyl-sn-glycerol <=> ADP + Phosphatidate (R02240, EC 2.7.1.107). Catalysed by diacylglycerol kinase (ATP): dgkaa (141290491), dgkab (141293503), dgkzb (141301898), dgki (141333465), dgkg (141340122), dgke (141346832).
  N-Acetyl-D-glucosamine 6-phosphate <=> D-Glucosamine 6-phosphate. N-Acetyl-D-glucosamine 6-phosphate + H2O <=> D-Glucosamine 6-phosphate + Acetate (R02059, EC 3.5.1.25). Catalysed by N-acetylglucosamine-6-phosphate deacetylase: amdhd2 (141296650).
  cis-4-Hydroxy-D-proline <=> 1-Pyrroline-4-hydroxy-2-carboxylate. cis-4-Hydroxy-D-proline + Oxygen <=> 1-Pyrroline-4-hydroxy-2-carboxylate + Hydrogen peroxide (R04221, EC 1.4.3.3). Catalysed by D-amino-acid oxidase: dao.3, 141335157.
  3-(Methylthio)propanoate <=> 1,2-Dihydroxy-5-(methylthio)pent-1-en-3-one. 1,2-Dihydroxy-5-(methylthio)pent-1-en-3-one + Oxygen <=> 3-(Methylthio)propanoate + Formate + CO (R07363, EC 1.13.11.53). Catalysed by 1,2-dihydroxy-3-keto-5-methylthiopentene dioxygenase: adi1.
  Ethylene oxide <=> Ethylene glycol. Ethylene oxide + H2O <=> Ethylene glycol (R05842, EC 3.3.2.10). Catalysed by soluble epoxide hydrolase / lipid-phosphate phosphatase: ephx2 (141296394).
  Phytic acid <=> 1-Diphosinositol pentakisphosphate. ATP + Phytic acid <=> ADP + 1-Diphosinositol pentakisphosphate (R05799, EC 2.7.4.24). Catalysed by inositol-hexakisphosphate/diphosphoinositol-pentakisphosphate 1-kinase: ppip5k2 (141299832), ppip5k1b (141301123), ppip5k1a (141331082).
  1-Diphosinositol pentakisphosphate <=> 1D-myo-Inositol 1,5-bis(diphosphate) 2,3,4,6-tetrakisphosphate. ATP + 1-Diphosinositol pentakisphosphate <=> ADP + 1D-myo-Inositol 1,5-bis(diphosphate) 2,3,4,6-tetrakisphosphate (R10548, EC 2.7.4.21). Catalysed by inositol-hexakisphosphate 5-kinase: ip6k1 (141305408), ip6k2b (141346555), ip6k2a (141346614).
  Phytic acid <=> 5-PP-InsP5. ATP + Phytic acid <=> ADP + 5-PP-InsP5 (R09087, EC 2.7.4.21). Catalysed by inositol-hexakisphosphate 5-kinase: ip6k1, ip6k2b, ip6k2a.
  5-PP-InsP5 <=> 1D-myo-Inositol 1,5-bis(diphosphate) 2,3,4,6-tetrakisphosphate. ATP + 5-PP-InsP5 <=> ADP + 1D-myo-Inositol 1,5-bis(diphosphate) 2,3,4,6-tetrakisphosphate (R08964, EC 2.7.4.24). Catalysed by inositol-hexakisphosphate/diphosphoinositol-pentakisphosphate 1-kinase: ppip5k2, ppip5k1b, ppip5k1a.
  Calcidiol <=> Secalciferol. Calcidiol + 2 Reduced adrenal ferredoxin + 2 H+ + Oxygen <=> Secalciferol + 2 Oxidized adrenal ferredoxin + H2O (R09516, EC 1.14.15.16). Catalysed by vitamin D3 24-hydroxylase: cyp24a1 (141347128).
  Calcitriol <=> Calcitetrol. Calcitriol + 2 Reduced adrenal ferredoxin + 2 H+ + Oxygen <=> Calcitetrol + 2 Oxidized adrenal ferredoxin + H2O (R09515, EC 1.14.15.16). Catalysed by vitamin D3 24-hydroxylase: cyp24a1.
  1-Acylglycerol <=> 1-Acyl-sn-glycerol 3-phosphate. ATP + 1-Acylglycerol <=> ADP + 1-Acyl-sn-glycerol 3-phosphate (R02757, EC 2.7.1.94). Catalysed by acylglycerol kinase: agk (141345114).
  1-Acylglycerol <=> 1,2-Diacyl-sn-glycerol. Acyl-CoA + 1-Acylglycerol <=> CoA + 1,2-Diacyl-sn-glycerol (R03755, EC 2.3.1.22). Catalysed by 2-acylglycerol O-acyltransferase 2: mogat2 (141299700).
  1-Acylglycerol <=> 1,2-Diacyl-sn-glycerol. 2,3-Dehydroacyl-CoA + 1-Acylglycerol <=> CoA + 1,2-Diacyl-sn-glycerol (R03756, EC 2.3.1.22). Catalysed by 2-acylglycerol O-acyltransferase 2: mogat2.
  Lactosylceramide <=> Globotriaosylceramide. H2O + Globotriaosylceramide <=> D-Galactose + Lactosylceramide (R05961, EC 3.2.1.22). Catalysed by alpha-galactosidase: gla.
  Globotriaosylceramide <=> Globoside. H2O + Globoside <=> N-Acetyl-D-galactosamine + Globotriaosylceramide (R05963, EC 3.2.1.52). Catalysed by hexosaminidase: hexa, hexb.
  Galactosylgloboside <=> Monosialylgalactosylgloboside. CMP-N-acetylneuraminate + Galactosylgloboside <=> CMP + Monosialylgalactosylgloboside (R05967, EC 2.4.3.2). Catalysed by beta-galactoside alpha-2,3-sialyltransferase (sialyltransferase 4A): 141347150; beta-galactoside alpha-2,3-sialyltransferase (sialyltransferase 4B): st3gal2.
  Monosialylgalactosylgloboside <=> V3(NeuAc)2-Gb5Cer. Monosialylgalactosylgloboside + CMP-N-acetylneuraminate <=> V3(NeuAc)2-Gb5Cer + CMP (R13175, EC 2.4.3.8). Catalysed by alpha-N-acetylneuraminate alpha-2,8-sialyltransferase (sialyltransferase 8A): st8sia1.
  GM3 <=> GM2. UDP-N-acetyl-D-galactosamine + GM3 <=> UDP + GM2 (R05939, EC 2.4.1.92). Catalysed by (N-Acetylneuraminyl)-galactosylglucosylceramide N-acetylgalactosaminyltransferase: b4galnt1a (141291051), b4galnt1b (141346667).
  GM2 <=> GM1. UDP-D-galactose + GM2 <=> UDP + GM1 (R05941, EC 2.4.1.62). Catalysed by ganglioside galactosyltransferase: b3galt4 (141287224).
  GM1 <=> GD1a. CMP-N-acetylneuraminate + GM1 <=> CMP + GD1a (R05942, EC 2.4.3.2). Catalysed by beta-galactoside alpha-2,3-sialyltransferase (sialyltransferase 4A): 141347150; beta-galactoside alpha-2,3-sialyltransferase (sialyltransferase 4B): st3gal2.
  GM2 <=> GM1. GM1 + H2O <=> GM2 + D-Galactose (R06010, EC 3.2.1.23). Catalysed by beta-galactosidase: glb1.
  GM3 <=> GM2. GM2 + H2O <=> GM3 + N-Acetyl-D-galactosamine (R06004, EC 3.2.1.52). Catalysed by hexosaminidase: hexa, hexb.
  GD3 <=> GD2. UDP-N-acetyl-D-galactosamine + GD3 <=> UDP + GD2 (R05946, EC 2.4.1.92). Catalysed by (N-Acetylneuraminyl)-galactosylglucosylceramide N-acetylgalactosaminyltransferase: b4galnt1a, b4galnt1b.
  GD2 <=> GD1b. UDP-D-galactose + GD2 <=> UDP + GD1b (R05948, EC 2.4.1.62). Catalysed by ganglioside galactosyltransferase: b3galt4.
  GD1b <=> GT1b. CMP-N-acetylneuraminate + GD1b <=> CMP + GT1b (R05949, EC 2.4.3.2). Catalysed by beta-galactoside alpha-2,3-sialyltransferase (sialyltransferase 4A): 141347150; beta-galactoside alpha-2,3-sialyltransferase (sialyltransferase 4B): st3gal2.
  GT3 <=> GT2. UDP-N-acetyl-D-galactosamine + GT3 <=> UDP + GT2 (R05952, EC 2.4.1.92). Catalysed by (N-Acetylneuraminyl)-galactosylglucosylceramide N-acetylgalactosaminyltransferase: b4galnt1a, b4galnt1b.
  GT2 <=> GT1c. UDP-D-galactose + GT2 <=> UDP + GT1c (R05953, EC 2.4.1.62). Catalysed by ganglioside galactosyltransferase: b3galt4.
  Choline phosphate <=> Choline. Choline phosphate + H2O <=> Choline + Orthophosphate (R06871, EC 3.1.3.75). Catalysed by phosphoethanolamine/phosphocholine phosphatase: phospho1 (141320953).
  Phosphatidylethanolamine <=> Phosphatidate. Phosphatidylethanolamine + H2O <=> Ethanolamine + Phosphatidate (R02051, EC 3.1.4.4). Catalysed by phospholipase D1/2: pld1b, pld2, 141340851, pld1a; phospholipase D3/4: 141296058, pld3.
  Phosphatidylethanolamine <=> Phosphatidylserine. Phosphatidylethanolamine + L-Serine <=> Phosphatidylserine + Ethanolamine (R07376, EC 2.7.8.29). Catalysed by phosphatidylserine synthase 2: ptdss2 (141301549), 141301678.
  CDP-diacylglycerol <=> Phosphatidylglycerophosphate. CDP-diacylglycerol + sn-Glycerol 3-phosphate <=> CMP + Phosphatidylglycerophosphate (R01801, EC 2.7.8.5). Catalysed by CDP-diacylglycerol---glycerol-3-phosphate 3-phosphatidyltransferase: pgs1 (141297795).
  CDP-diacylglycerol + Phosphatidylglycerol <=> Cardiolipin. Phosphatidylglycerol + CDP-diacylglycerol <=> Cardiolipin + CMP (R02030, EC 2.7.8.41). Catalysed by cardiolipin synthase (CMP-forming): crls1 (141296014).
  D-Glucose 6-phosphate <=> D-Glucose. ATP + D-Glucose <=> ADP + D-Glucose 6-phosphate (R00299, EC 2.7.1.1, 2.7.1.2). Catalysed by hexokinase: hk1, hkdc1, hk2; glucokinase: gck, 141287631.
  D-Glucose 6-phosphate <=> D-Glucose. D-Glucose 6-phosphate + H2O <=> D-Glucose + Orthophosphate (R00303, EC 3.1.3.9). Catalysed by glucose-6-phosphatase: g6pc3, 141298242, g6pc1a.2, g6pc1a.1, g6pc1b.
  D-Glucose 6-phosphate <=> D-Fructose 6-phosphate (R00771, EC 5.3.1.9). Catalysed by glucose-6-phosphate isomerase: gpia, gpib.
  D-Glucose 6-phosphate <=> 1D-myo-Inositol 3-phosphate (R07324, EC 5.5.1.4). Catalysed by myo-inositol-1-phosphate synthase: 141344420.
  D-Ornithine <=> 5-Amino-2-oxopentanoic acid. D-Ornithine + H2O + Oxygen <=> 5-Amino-2-oxopentanoic acid + Ammonia + Hydrogen peroxide (R02457, EC 1.4.3.3). Catalysed by D-amino-acid oxidase: dao.3, 141335157.
  Lactosylceramide <=> Glucosylceramide. Lactosylceramide + H2O <=> Glucosylceramide + D-Galactose (R03355, EC 3.2.1.23). Catalysed by beta-galactosidase: glb1.
  Lactosylceramide <=> GA2. UDP-N-acetyl-D-galactosamine + Lactosylceramide <=> UDP + GA2 (R05938, EC 2.4.1.92). Catalysed by (N-Acetylneuraminyl)-galactosylglucosylceramide N-acetylgalactosaminyltransferase: b4galnt1a, b4galnt1b.
  GA2 <=> Asialo-GM1. UDP-D-galactose + GA2 <=> UDP + Asialo-GM1 (R05956, EC 2.4.1.62). Catalysed by ganglioside galactosyltransferase: b3galt4.
  Asialo-GM1 <=> GM1b. CMP-N-acetylneuraminate + Asialo-GM1 <=> CMP + GM1b (R05957, EC 2.4.3.2). Catalysed by beta-galactoside alpha-2,3-sialyltransferase (sialyltransferase 4A): 141347150; beta-galactoside alpha-2,3-sialyltransferase (sialyltransferase 4B): st3gal2.
  Lactosylceramide <=> Lactosylceramide sulfate. 3'-Phosphoadenylyl sulfate + Lactosylceramide <=> Adenosine 3',5'-bisphosphate + Lactosylceramide sulfate (R12960, EC 2.8.2.11). Catalysed by galactosylceramide sulfotransferase: 141293068, gal3st1b, gal3st1a.
  Lactosylceramide sulfate <=> Gangliotriaosylceramide-II3 sulfate. UDP-N-acetyl-D-galactosamine + Lactosylceramide sulfate <=> UDP + Gangliotriaosylceramide-II3 sulfate (R12962, EC 2.4.1.92). Catalysed by (N-Acetylneuraminyl)-galactosylglucosylceramide N-acetylgalactosaminyltransferase: b4galnt1a, b4galnt1b.
  Lactosylceramide sulfate <=> Gangliotriaosylceramide-II3 sulfate. Gangliotriaosylceramide-II3 sulfate + H2O <=> Lactosylceramide sulfate + N-Acetyl-D-galactosamine (R12963, EC 3.2.1.52). Catalysed by hexosaminidase: hexa, hexb.
  Lactosylceramide <=> Lactosylceramide sulfate. Lactosylceramide sulfate + H2O <=> Lactosylceramide + Sulfate (R12961, EC 3.1.6.8). Catalysed by arylsulfatase A: arsa.
  Glutathione <=> Cys-Gly. Glutathione + H2O <=> Cys-Gly + L-Glutamate (R00494, EC 3.4.19.13). Catalysed by gamma-glutamyltranspeptidase / glutathione hydrolase / leukotriene-C4 hydrolase: ggt1a (141287184), ggt5a (141287254), ggt5b (141299319).
  Cys-Gly <=> Glycine + L-Cysteine. Cys-Gly + H2O <=> L-Cysteine + Glycine (R00899, EC 3.4.11.1, 3.4.11.2). Catalysed by leucyl aminopeptidase: 141286948; aminopeptidase N: 141301605, 141301956, 141301957, anpepa (141331379), 141331380, 141332235, 141332237; cytosol aminopeptidase: lap3 (141337125).
  Glutathione <=> (5-L-Glutamyl)-L-amino acid. Glutathione + L-Amino acid <=> Cys-Gly + (5-L-Glutamyl)-L-amino acid (R01262, EC 2.3.2.2). Catalysed by gamma-glutamyltranspeptidase / glutathione hydrolase / leukotriene-C4 hydrolase: ggt1a, ggt5a, ggt5b.
  (5-L-Glutamyl)-L-amino acid <=> 5-Oxoproline. (5-L-Glutamyl)-L-amino acid <=> 5-Oxoproline + L-Amino acid (R03749, EC 4.3.2.9). Catalysed by gamma-glutamylcyclotransferase: ggcta, ggctb.
  Glutathione <=> R-S-Glutathione. RX + Glutathione <=> Halide + R-S-Glutathione (R03522, EC 2.5.1.18). Catalysed by glutathione S-transferase kappa 1: gstk1 (141342304); glutathione S-transferase P: gstp1.2 (141288712); glutathione transferase: lancl1 (141336673).
  R-S-Glutathione <=> R-S-Cysteinylglycine. R-S-Glutathione + H2O <=> R-S-Cysteinylglycine + L-Glutamate (R03916, EC 2.3.2.2). Catalysed by gamma-glutamyltranspeptidase / glutathione hydrolase / leukotriene-C4 hydrolase: ggt1a, ggt5a, ggt5b.
  R-S-Cysteinylglycine <=> S-Substituted L-cysteine. R-S-Cysteinylglycine + H2O <=> S-Substituted L-cysteine + Glycine (R04951, EC 3.4.11.1, 3.4.11.2). Catalysed by leucyl aminopeptidase: 141286948; aminopeptidase N: 141301605, 141301956, 141301957, anpepa, 141331380, 141332235, 141332237; cytosol aminopeptidase: lap3.
  Glutathione disulfide <=> Glutathione. 2 Glutathione + NADP+ <=> Glutathione disulfide + NADPH + H+ (R00115, EC 1.8.1.7). Catalysed by glutathione reductase (NADPH): gsr (141288227).
  Glutathione <=> 5-Oxoproline + Cys-Gly. Glutathione <=> Cys-Gly + 5-Oxoproline (R11861, EC 4.3.2.7). Catalysed by glutathione-specific gamma-glutamylcyclotransferase: 141283269.
  Glutathione disulfide <=> Glutathione. Hydrogen peroxide + 2 Glutathione <=> Glutathione disulfide + 2 H2O (R00274, EC 1.11.1.9). Catalysed by glutathione peroxidase: gpx8 (141287061), gpx3 (141287921), gpx7 (141291526), gpx1a (141293344), gpx2 (141295532), gpx9 (141297804), gpx1b (141346476).
  Glutathione disulfide <=> Glutathione. Insulin + 2 Glutathione <=> Reduced insulin + Glutathione disulfide (R02824, EC 1.8.4.2). Catalysed by protein-disulfide reductase (glutathione): txndc12 (141344791).
  Glutathione disulfide <=> Glutathione. Lipid hydroperoxide + 2 Glutathione <=> Lipid + Glutathione disulfide + 2 H2O (R03167, EC 1.11.1.12). Catalysed by phospholipid-hydroperoxide glutathione peroxidase: gpx4a (141339116), gpx4b (141343981).
  Glutathione disulfide <=> Glutathione. Protein dithiol + Glutathione disulfide <=> Protein disulfide + 2 Glutathione (R03915, EC 1.8.4.2). Catalysed by protein-disulfide reductase (glutathione): txndc12.
  Glutathione disulfide <=> Glutathione. 2 Glutathione + ROOH <=> Glutathione disulfide + H2O + ROH (R12578, EC 1.11.1.27). Catalysed by peroxiredoxin 6: prdx6, 141343631.
  Lc4Cer <=> 3'-isoLM1. CMP-N-acetylneuraminate + Lc4Cer <=> CMP + 3'-isoLM1 (R06153, EC 2.4.3.6). Catalysed by N-acetyllactosaminide alpha-2,3-sialyltransferase (sialyltransferase 6): st3gal3b (141344069), st3gal3a (141346532); beta-galactoside alpha-2,3-sialyltransferase (sialyltransferase 4C): st3gal4 (141345729).
  Paragloboside <=> nLc5Cer. UDP-N-acetyl-D-glucosamine + Paragloboside <=> UDP + nLc5Cer (R05975, EC 2.4.1.149). Catalysed by N-acetyllactosaminide beta-1,3-N-acetylglucosaminyltransferase: 141288896, 141293094, b3gnt2b (141295792), b3gnt2a (141336590).
  nLc5Cer <=> nLc6Cer. UDP-D-galactose + nLc5Cer <=> UDP + nLc6Cer (R06033, EC 2.4.1.-). Catalysed by beta-1,4-galactosyltransferase 1: b4galt1l, b4galt1; beta-1,4-galactosyltransferase 3: b4galt3, 141342626; beta-1,4-galactosyltransferase 4: 141284814, b4galt4.
  Dolichyl diphosphate <=> Dolichyl phosphate. Dolichyl diphosphate + H2O <=> Dolichyl phosphate + Orthophosphate (R01004, EC 3.6.1.43). Catalysed by dolichyldiphosphatase: dolpp1 (141292523).
  Peptide <=> L-Proline. Peptide + H2O <=> L-Proline + Peptide (R00135, EC 3.4.11.5). Catalysed by cytosol aminopeptidase: lap3.
  Pyridoxal <=> Pyridoxal phosphate. Pyridoxal phosphate + H2O <=> Pyridoxal + Orthophosphate (R00173, EC 3.1.3.74). Catalysed by pyridoxal phosphatase: pdxp; pyridoxal phosphate phosphatase PHOSPHO2: phospho2.
  P1,P3-Bis(5'-adenosyl) triphosphate <=> ADP. P1,P3-Bis(5'-adenosyl) triphosphate + H2O <=> ADP + AMP (R00187, EC 3.6.1.29). Catalysed by ectonucleotide pyrophosphatase/phosphodiesterase family member 4: enpp4 (141295500), 141295761.
  4-Hydroxy-2-oxoglutarate <=> Glyoxylate. 4-Hydroxy-2-oxoglutarate <=> Pyruvate + Glyoxylate (R00470, EC 4.1.3.16). Catalysed by 4-hydroxy-2-oxoglutarate aldolase: hoga1.
  L-Asparagine <=> L-Aspartate. L-Asparagine + H2O <=> L-Aspartate + Ammonia (R00485, EC 3.5.1.1). Catalysed by L-asparaginase / beta-aspartyl-peptidase: asrgl1 (141325271), 141326311.
  ITP <=> IDP. ITP + H2O <=> IDP + Orthophosphate (R00719, EC 3.6.1.5). Catalysed by apyrase: entpd1, entpd3, entpd8.
  IDP <=> IMP. IDP + H2O <=> IMP + Orthophosphate (R00961, EC 3.6.1.5, 3.6.1.6, 3.6.1.64). Catalysed by apyrase: entpd1, entpd3, entpd8; ectonucleoside triphosphate diphosphohydrolase 5/6: entpd6, entpd5a; soluble calcium-activated nucleotidase 1: cant1b, cant1a; ectonucleoside triphosphate diphosphohydrolase 4: entpd4; U8 snoRNA-decapping enzyme: 141291565.
  ITP <=> IMP. ITP + H2O <=> IMP + Diphosphate (R00720, EC 3.6.1.66). Catalysed by XTP/dITP diphosphohydrolase: 141283405, itpa.
  ITP <=> IDP. ATP + IDP <=> ADP + ITP (R00722, EC 2.7.4.6). Catalysed by nucleoside-diphosphate kinase: nme6, nme2a, 141305404, nme3, nme2b.1, nme4, nme7; adenylate/nucleoside-diphosphate kinase: ak9.
  Ethanol <=> Acetaldehyde. Ethanol + NADP+ <=> Acetaldehyde + NADPH + H+ (R00746, EC 1.1.1.2). Catalysed by alcohol dehydrogenase (NADP+): akr1a1a, akr1a1b.
  Ethanol <=> Acetaldehyde. Ethanol + NAD+ <=> Acetaldehyde + NADH + H+ (R00754, EC 1.1.1.1). Catalysed by S-(hydroxymethyl)glutathione dehydrogenase / alcohol dehydrogenase: adh8b.
  D-Sorbitol <=> D-Fructose. D-Sorbitol + NAD+ <=> D-Fructose + NADH + H+ (R00875, EC 1.1.1.14). Catalysed by L-iditol 2-dehydrogenase: sord.
  P1,P4-Bis(5'-uridyl) tetraphosphate <=> UTP. P1,P4-Bis(5'-uridyl) tetraphosphate + H2O <=> UTP + UMP (R00969, EC 3.6.1.17). Catalysed by bis(5'-nucleosidyl)-tetraphosphatase: nudt2.
  Dolichyl phosphate D-mannose <=> GDP-mannose + Dolichyl phosphate. GDP-mannose + Dolichyl phosphate <=> GDP + Dolichyl phosphate D-mannose (R01009, EC 2.4.1.83). Catalysed by dolichol phosphate-mannose biosynthesis regulatory protein: dpm2; dolichol-phosphate mannosyltransferase subunit 3: dpm3 (141290107).
  D-Ribose <=> D-Ribose 5-phosphate. ATP + D-Ribose <=> ADP + D-Ribose 5-phosphate (R01051, EC 2.7.1.15). Catalysed by ribokinase: rbks (141295948).
  ADP-ribose <=> D-Ribose 5-phosphate. ADP-ribose + H2O <=> AMP + D-Ribose 5-phosphate (R01054, EC 3.6.1.13, 3.6.1.53). Catalysed by manganese-dependent ADP-ribose/CDP-alcohol diphosphatase: adprm (141298117); ADP-ribose diphosphatase / 8-oxo-dGDP phosphatase / ADP-D-ribose pyrophosphorylase: nudt5 (141333566); ADP-ribose diphosphatase: nudt9 (141335775).
  Histamine <=> L-Histidine. L-Histidine <=> Histamine + CO2 (R01167, EC 4.1.1.22). Catalysed by histidine decarboxylase: hdc (141345084).
  P1,P4-Bis(5'-guanosyl) tetraphosphate <=> GTP. P1,P4-Bis(5'-guanosyl) tetraphosphate + H2O <=> GTP + GMP (R01232, EC 3.6.1.17). Catalysed by bis(5'-nucleosidyl)-tetraphosphatase: nudt2.
  2-Oxosuccinamate <=> Oxaloacetate. 2-Oxosuccinamate + H2O <=> Oxaloacetate + Ammonia (R00348, EC 3.5.1.3). Catalysed by omega-amidase: nit2.
  Acyl-[acyl-carrier protein] <=> trans-2,3-Dehydroacyl-[acyl-carrier protein]. Acyl-[acyl-carrier protein] + NADP+ <=> trans-2,3-Dehydroacyl-[acyl-carrier protein] + NADPH + H+ (R01404, EC 1.3.1.-). Catalysed by fatty acid synthase, animal type: fasn; mitochondrial enoyl-[acyl-carrier protein] reductase / trans-2-enoyl-CoA reductase: 141283610, 141283752.
  D-Xylose <=> Xylitol. Xylitol + NADP+ <=> D-Xylose + NADPH + H+ (R01431, EC 1.1.1.21). Catalysed by aldehyde reductase: akr1b1.2.
  Deoxycytidine <=> dCMP. dCMP + H2O <=> Deoxycytidine + Orthophosphate (R01664, EC 3.1.3.5, 3.1.3.89). Catalysed by 5'-nucleotidase: nt5c1aa, 141292836, nt5c1ab, 141298152, nt5c2l1, 141301875, 141325264, nt5c2a, nt5c1ba, nt5c1bb; 5'-deoxynucleotidase: hddc2; 5'-nucleotidase: nt5e.
  Deoxycytidine <=> dCMP. ATP + Deoxycytidine <=> ADP + dCMP (R01666, EC 2.7.1.74). Catalysed by deoxycitidine/deoxyadenosine/deoxyguanosine kinase: 141292702, dck.
  Butanoic acid <=> Butanoyl-CoA. ATP + Butanoic acid + CoA <=> AMP + Diphosphate + Butanoyl-CoA (R01176, EC 6.2.1.2). Catalysed by medium-chain acyl-CoA synthetase: acsm3 (141344317).
  Pyridoxal <=> 4-Pyridoxate. Pyridoxal + Oxygen + H2O <=> 4-Pyridoxate + Hydrogen peroxide (R01709, EC 1.2.3.1). Catalysed by aldehyde oxidase: aox5, 141338364, aox6.
  Pyridoxal <=> Pyridoxamine. Pyridoxamine + H2O + Oxygen <=> Pyridoxal + Ammonia + Hydrogen peroxide (R01710, EC 1.4.3.5). Catalysed by pyridoxamine 5'-phosphate oxidase: pnpo.
  Pyridoxal <=> Pyridoxine. Pyridoxine + Oxygen <=> Pyridoxal + Hydrogen peroxide (R01711, EC 1.4.3.5). Catalysed by pyridoxamine 5'-phosphate oxidase: pnpo.
  (R)-S-Lactoylglutathione <=> (R)-Lactate. (R)-S-Lactoylglutathione + H2O <=> Glutathione + (R)-Lactate (R01736, EC 3.1.2.6). Catalysed by hydroxyacylglutathione hydrolase: hagh (141324958).
  D-Sorbitol <=> alpha-D-Glucose. D-Sorbitol + NADP+ <=> alpha-D-Glucose + NADPH + H+ (R01787, EC 1.1.1.21). Catalysed by aldehyde reductase: akr1b1.2.
  Sedoheptulose <=> Sedoheptulose 7-phosphate. ATP + Sedoheptulose <=> ADP + Sedoheptulose 7-phosphate (R01844, EC 2.7.1.14). Catalysed by sedoheptulokinase: shpk (141335624).
  D-Glucosamine <=> D-Glucosamine 6-phosphate. ATP + D-Glucosamine <=> ADP + D-Glucosamine 6-phosphate (R01961, EC 2.7.1.1). Catalysed by hexokinase: hk1, hkdc1, hk2.
  Histamine <=> Imidazole-4-acetaldehyde. Histamine + Oxygen + H2O <=> Imidazole-4-acetaldehyde + Ammonia + Hydrogen peroxide (R02150, EC 1.4.3.22). Catalysed by diamine oxidase: aoc1.
  Imidazole-4-acetaldehyde <=> Imidazole-4-acetate. Imidazole-4-acetaldehyde + NAD+ + H2O <=> Imidazole-4-acetate + NADH + H+ (R04065, EC 1.2.1.3). Catalysed by aldehyde dehydrogenase (NAD+): aldh3a2a, aldh3a1, aldh3a2b, aldh2.2, aldh16a1; aldehyde dehydrogenase family 9 member A1: aldh9a1a.1, aldh9a1b; aldehyde dehydrogenase family 7 member A1: aldh7a1.
  Histamine <=> N-Methylhistamine. S-Adenosyl-L-methionine + Histamine <=> S-Adenosyl-L-homocysteine + N-Methylhistamine (R02155, EC 2.1.1.8). Catalysed by histamine N-methyltransferase: hnmt (141340658).
  N-Methylhistamine <=> Methylimidazole acetaldehyde. N-Methylhistamine + H2O + Oxygen <=> Methylimidazole acetaldehyde + Ammonia + Hydrogen peroxide (R04674, EC 1.4.3.22, 1.4.3.4). Catalysed by monoamine oxidase: maoa; diamine oxidase: aoc1.
  Methylimidazole acetaldehyde <=> Methylimidazoleacetic acid. Methylimidazole acetaldehyde + NAD+ + H2O <=> Methylimidazoleacetic acid + NADH + H+ (R04996, EC 1.2.1.5). Catalysed by aldehyde dehydrogenase (NAD(P)+): aldh3b1.
  5alpha-Pregnane-3,20-dione <=> Progesterone. 5alpha-Pregnane-3,20-dione + NADP+ <=> Progesterone + NADPH + H+ (R02208, EC 1.3.1.22). Catalysed by 3-oxo-5-alpha-steroid 4-dehydrogenase 1: srd5a1, 141346042; 3-oxo-5-alpha-steroid 4-dehydrogenase 2: srd5a2b, srd5a2a; 3-oxo-5-alpha-steroid 4-dehydrogenase 3 / polyprenol reductase: srd5a3.
  Prostaglandin H2 <=> Prostaglandin G2. Prostaglandin H2 + Acceptor + H2O <=> Prostaglandin G2 + Reduced acceptor (R00073, EC 1.14.99.1). Catalysed by prostaglandin-endoperoxide synthase 1: ptgs1 (141335896); prostaglandin-endoperoxide synthase 2: ptgs2b (141283850), ptgs2a (141344237).
  Prostaglandin G2 <=> Arachidonate. Arachidonate + 2 Oxygen <=> Prostaglandin G2 (R01590, EC 1.14.99.1). Catalysed by prostaglandin-endoperoxide synthase 1: ptgs1; prostaglandin-endoperoxide synthase 2: ptgs2b, ptgs2a.
  Arachidonate <=> Phosphatidylcholine. Phosphatidylcholine + H2O <=> 1-Acyl-sn-glycero-3-phosphocholine + Arachidonate (R01317, EC 3.1.1.4). Catalysed by secretory phospholipase A2: proca1, 141286708, 141287652, pla2g3, pla2g10, pla2g12a; cytosolic phospholipase A2: 141296057; calcium-independent phospholipase A2: pla2g6.
  12(S)-HPETE <=> Hepoxilin A3 (R07039, EC 5.4.4.7). Catalysed by hydroperoxy icosatetraenoate dehydratase/isomerase: 141292642.
  12(S)-HPETE <=> Hepoxilin B3 (R07040, EC 5.4.4.7). Catalysed by hydroperoxy icosatetraenoate dehydratase/isomerase: 141292642.
  Arachidonate <=> 14,15-EET. Arachidonate + Oxygen + NADPH + H+ <=> 14,15-EET + NADP+ + H2O (R07048, EC 1.14.14.1). Catalysed by cytochrome P450 family 2 subfamily J: 141348745, 141348747, 141348748.
  14,15-EET <=> 14,15-DHET. 14,15-EET + H2O <=> 14,15-DHET (R07108, EC 3.3.2.10). Catalysed by soluble epoxide hydrolase / lipid-phosphate phosphatase: ephx2.
  Arachidonate <=> 11,12-EET. Arachidonate + Oxygen + NADPH + H+ <=> 11,12-EET + NADP+ + H2O (R07050, EC 1.14.14.1). Catalysed by cytochrome P450 family 2 subfamily J: 141348745, 141348747, 141348748.
  11,12-EET <=> 11,12-DHET. 11,12-EET + H2O <=> 11,12-DHET (R07109, EC 3.3.2.10). Catalysed by soluble epoxide hydrolase / lipid-phosphate phosphatase: ephx2.
  Arachidonate <=> 8,9-EET. Arachidonate + Oxygen + NADPH + H+ <=> 8,9-EET + NADP+ + H2O (R07051, EC 1.14.14.1). Catalysed by cytochrome P450 family 2 subfamily J: 141348745, 141348747, 141348748.
  8,9-EET <=> 8,9-DHET. 8,9-EET + H2O <=> 8,9-DHET (R07110, EC 3.3.2.10). Catalysed by soluble epoxide hydrolase / lipid-phosphate phosphatase: ephx2.
  Arachidonate <=> 5,6-EET. Arachidonate + Oxygen + NADPH + H+ <=> 5,6-EET + NADP+ + H2O (R07052, EC 1.14.14.1). Catalysed by cytochrome P450 family 2 subfamily J: 141348745, 141348747, 141348748.
  5,6-EET <=> 5,6-DHET. 5,6-EET + H2O <=> 5,6-DHET (R07111, EC 3.3.2.10). Catalysed by soluble epoxide hydrolase / lipid-phosphate phosphatase: ephx2.
  Prostaglandin H2 <=> Prostaglandin I2 (R02267, EC 5.3.99.4). Catalysed by prostacyclin synthase: ptgis (141347236).
  Thromboxane A2 <=> Prostaglandin H2. Prostaglandin H2 <=> Thromboxane A2 (R02268, EC 5.3.99.5). Catalysed by thromboxane-A synthase: tbxas1 (141345337).
  Nicotinamide-beta-riboside <=> Nicotinamide. Nicotinamide-beta-riboside + Orthophosphate <=> Nicotinamide + alpha-D-Ribose 1-phosphate (R02294, EC 2.4.2.1). Catalysed by purine-nucleoside phosphorylase: pnp4a, pnp5a, pnp4b, 141343734, 141344187, pnp6.
  Nicotinamide-beta-riboside <=> Nicotinamide D-ribonucleotide. Nicotinamide D-ribonucleotide + H2O <=> Nicotinamide-beta-riboside + Orthophosphate (R02323, EC 3.1.3.5). Catalysed by 5'-nucleotidase: nt5c1aa, 141292836, nt5c1ab, 141298152, nt5c2l1, 141301875, 141325264, nt5c2a, nt5c1ba, nt5c1bb; 5'-nucleotidase: nt5e.
